One subsystem of 495.31 (emmamglass/PATHGENN), a genome-scale metabolic model of Neisseria elongata: 10 reactions and 4 genes.
The model file names no subsystems; reactions are grouped by the subsystem or pathway that their identifiers have in BiGG, VMH, KEGG or MetaCyc, so a group may be only a fragment of its pathway.
Identifiers like azo:azo1883 are KEGG genes, often of other species, which seem to stand in for this genome's matching genes.

1. Prephytoene-Diphosphate Synthase, EC 2.5.1.32, 2.5.1.99
   2 Geranylgeranyl diphosphate -> PPi + H+ + Prephytoene diphosphate  (cytosol)
   Genes: azo:azo1883 or nel:NELON_09785

2. Prephytoene-Diphosphate Synthase, EC 2.5.1.32
   Prephytoene diphosphate <-> 15-cis-Phytoene + PPi + H+  (cytosol)
   Genes: azo:azo1883 or nel:NELON_09785

3. 15-cis-phytoene:plastoquinone oxidoreductase, EC 1.3.5.5
   15-cis-Phytoene + Plastoquinone <-> (15Z,9'Z)-di-cis-phytofluene + Plastoquinol  (cytosol)
   Genes: sva:SVA_2656

4. 15,9'-dicis-phytofluene:plastoquinone oxidoreductase, EC 1.3.5.5
   Plastoquinone + (15Z,9'Z)-di-cis-phytofluene <-> Plastoquinol + (6E,10Z,12E,14E,16Z,18E,20E,22Z,26E)-2,6,10,14,19,23,27,31-octamethyldotriaconta-2,6,10,12,14,16,18,20,22,26,30-undecaene  (cytosol)
   Genes: sva:SVA_2656

5. PSase, EC 2.5.1.32
   Prephytoene diphosphate <-> Phytoene + PPi + H+  (cytosol)
   Genes: azo:azo1883 or nel:NELON_09785

6. S-Adenosyl-L-Methionine:Demethylspheroidene O-Methyltransferase, EC 2.1.1.-, 2.1.1.210
   3,4-Dehydrorhodopin + S-Adenosyl-L-methionine <-> Anhydrorhodovibrin + S-Adenosyl-homocysteine + H+  (cytosol)
   Genes: erf:FIU90_13820

7. S-Adenosyl-L-Methionine:Demethylspheroidene O-Methyltransferase, EC 2.1.1.-, 2.1.1.210
   Hydroxyspirilloxanthin + S-Adenosyl-L-methionine <-> Spirilloxanthin + S-Adenosyl-homocysteine + H+  (cytosol)
   Genes: erf:FIU90_13820

8. S-Adenosyl-L-Methionine:Demethylspheroidene O-Methyltransferase, EC 2.1.1.210
   Rhodopin + S-Adenosyl-L-methionine <-> 3,4-Dihydroanhydrorhodovibrin + S-Adenosyl-homocysteine + H+  (cytosol)
   Genes: erf:FIU90_13820

9. S-Adenosyl-L-Methionine:Demethylspheroidene O-Methyltransferase, EC 2.1.1.210
   3',4'-Dihydrorhodovibrin + S-Adenosyl-L-methionine <-> 3,4,3',4'-Tetrahydrospirilloxanthin + S-Adenosyl-homocysteine + H+  (cytosol)
   Genes: erf:FIU90_13820

10. S-Adenosyl-L-Methionine:Demethylspheroidene O-Methyltransferase, EC 2.1.1.210
   Demethylspheroidene + S-Adenosyl-L-methionine <-> Spheroidene + S-Adenosyl-homocysteine + H+  (cytosol)
   Genes: erf:FIU90_13820

Genes: azo:azo1883, nel:NELON_09785, sva:SVA_2656, erf:FIU90_13820

Subsystem: Carotenoid biosynthesis